Carbon fixation in photosynthetic organisms in Bacillus amyloliquefaciens Y2
Subsystem of Path2Models BMID000000142839, a genome-scale metabolic model of Bacillus amyloliquefaciens Y2. It holds 17 reactions and 20 genes.
The model assigns no subsystems; reactions are grouped by the KEGG pathway of their KEGG reaction, so a group may be only a fragment of its pathway. Arrows are two-way because the pipeline did not curate directions.

1. D-fructose-1,6-bisphosphate D-glyceraldehyde-3-phosphate-lyase (glycerone-phosphate-forming), EC 4.1.2.13
   D-fructofuranose 1,6-bisphosphate(4-) <=> D-glyceraldehyde 3-phosphate + glycerone phosphate  (intracellular)
   Genes: MUS_4087

2. D-glyceraldehyde-3-phosphate:NAD+ oxidoreductase (phosphorylating), EC 1.2.1.12, 1.2.1.13, 1.2.1.59
   H(+) + NADH(2-) + 3-phosphonato-D-glyceroyl phosphate(4-) <=> D-glyceraldehyde 3-phosphate + NAD(+) + phosphate  (intracellular)
   Genes: MUS_3177 or MUS_3725

3. D-glyceraldehyde-3-phosphate aldose-ketose-isomerase, EC 5.3.1.1
   glycerone phosphate <=> D-glyceraldehyde 3-phosphate  (intracellular)
   Genes: MUS_3722

4. Sedoheptulose-7-phosphate:D-glyceraldehyde-3-phosphate glycolaldehyde transferase, EC 2.2.1.1
   sedoheptulose 7-phosphate(2-) + D-glyceraldehyde 3-phosphate <=> D-xylulose 5-phosphate(2-) + D-ribose 5-phosphate  (intracellular)
   Genes: MUS_2118

5. D-Ribulose-5-phosphate 3-epimerase, EC 5.1.3.1
   D-xylulose 5-phosphate(2-) <=> D-ribulose 5-phosphate(2-)  (intracellular)
   Genes: MUS_1730

6. D-Fructose 6-phosphate:D-glyceraldehyde-3-phosphate glycolaldehyde transferase, EC 2.2.1.1
   D-xylulose 5-phosphate(2-) + D-erythrose 4-phosphate(2-) <=> D-glyceraldehyde 3-phosphate + beta-D-fructofuranose 6-phosphate(2-)  (intracellular)
   Genes: MUS_2118

7. D-glyceraldehyde-3-phosphate:NADP+ oxidoreductase (phosphorylating), EC 1.2.1.13, 1.2.1.59
   H(+) + 3-phosphonato-D-glyceroyl phosphate(4-) + NADPH <=> NADP(+) + D-glyceraldehyde 3-phosphate + phosphate  (intracellular)
   Genes: MUS_3177 or MUS_3725

8. (S)-malate:NADP+ oxidoreductase, EC 1.1.1.299, 1.1.1.82
   H(+) + oxaloacetate + NADPH <=> NADP(+) + (S)-malate  (intracellular)
   Genes: MUS_3188

9. (S)-malate:NAD+ oxidoreductase, EC 1.1.1.299, 1.1.1.37, 1.1.1.38
   H(+) + NADH(2-) + oxaloacetate <=> NAD(+) + (S)-malate  (intracellular)
   Genes: MUS_3188

10. (S)-malate:NAD+ oxidoreductase (decarboxylating), EC 1.1.1.38, 1.1.1.39, 1.1.1.40, 4.1.1.3
   NAD(+) + (S)-malate <=> NADH(2-) + CO(2) + pyruvate  (intracellular)
   Genes: MUS_2605 or MUS_3203 or MUS_3281 or MUS_4080

11. ATP:oxaloacetate carboxy-lyase (transphosphorylating;phosphoenolpyruvate-forming), EC 4.1.1.49
   CO(2) + ADP + phosphoenolpyruvate <=> ATP + oxaloacetate  (intracellular)
   Genes: MUS_3342

12. L-Aspartate:2-oxoglutarate aminotransferase, EC 2.6.1.1
   oxaloacetate + L-glutamate <=> 2-oxoglutarate + L-aspartate(1-)  (intracellular)
   Genes: MUS_0648 or MUS_0994 or MUS_2481

13. L-Alanine:2-oxoglutarate aminotransferase, EC 2.6.1.2
   pyruvate + L-glutamate <=> 2-oxoglutarate + L-alanine zwitterion  (intracellular)
   Genes: MUS_3485 or MUS_0648 or MUS_0994 or MUS_2481

14. phosphate:oxaloacetate carboxy-lyase (adding phosphate;phosphoenolpyruvate-forming), EC 4.1.1.31
   H(+) + oxaloacetate + phosphate <=> CO(2) + H2O + phosphoenolpyruvate  (intracellular)
   Genes: MUS_3342

15. D-Fructose-1,6-bisphosphate 1-phosphohydrolase, EC 3.1.3.11
   H2O + D-fructofuranose 1,6-bisphosphate(4-) <=> beta-D-fructofuranose 6-phosphate(2-) + phosphate  (intracellular)
   Genes: MUS_4084 or MUS_4392 or MUS_3199

16. Sedoheptulose 1,7-bisphosphate D-glyceraldehyde-3-phosphate-lyase, EC 4.1.2.-, 4.1.2.13
   D-erythrose 4-phosphate(2-) + glycerone phosphate <=> sedoheptulose 1,7-bisphosphate(4-)  (intracellular)
   Genes: MUS_4087

17. ATP:3-phospho-D-glycerate 1-phosphotransferase, EC 2.7.2.3
   3-phosphonato-D-glyceroyl phosphate(4-) + ADP <=> 3-phospho-D-glycerate + ATP  (intracellular)
   Genes: MUS_3723

Genes: MUS_4087, MUS_3177, MUS_3725, MUS_3722, MUS_4084, MUS_4392, MUS_3199, MUS_3723, MUS_3342, MUS_3188, MUS_2118, MUS_1730, MUS_0648, MUS_0994, MUS_2481, MUS_2605, MUS_3203, MUS_3281, MUS_4080, MUS_3485